AGORA2 Staphylococcus aureus M0978: Nucleotide salvage pathway
Organism: Staphylococcus aureus M0978
4 reactions and 4 genes.

1. Adenine Phosphoribosyltransferase, EC 2.4.2.7, 2.4.2.8
   Adenine + 5-Phospho-alpha-D-ribose 1-diphosphate -> AMP + Diphosphate  (cytosol)
   Genes: WUO_RS10315
   Rhea 16612; KEGG R00190; MetaNetX MNXR95482

2. Guanine Phosphoribosyltransferase, EC 2.4.2.22, 2.4.2.7, 2.4.2.8
   Guanine + 5-Phospho-alpha-D-ribose 1-diphosphate -> GMP + Diphosphate  (cytosol)
   Genes: WUO_RS04225
   Rhea 25427; KEGG R01229; MetaNetX MNXR100409

3. Hypoxanthine Phosphoribosyltransferase (Hypoxanthine), EC 2.4.2.8
   Hypoxanthine + 5-Phospho-alpha-D-ribose 1-diphosphate -> IMP + Diphosphate  (cytosol)
   Genes: WUO_RS04225
   Rhea 17976; KEGG R01132; MetaNetX MNXR100752

4. uracil phosphoribosyltransferase, EC 2.4.2.9
   5-Phospho-alpha-D-ribose 1-diphosphate + uracil -> Diphosphate + UMP  (cytosol)
   Genes: (WUO_RS12720 or WUO_RS07850) and WUO_RS07850
   KEGG R00966; MetaNetX MNXR105142